Pathway: Biosynthesis of secondary metabolites - Shewanella youngdeokensis (part 2 of 2)
KEGG pathway syou01110
Organism: Shewanella youngdeokensis (Prokaryotes > Bacteria > other Gammaproteobacteria > Shewanella)
Genes are placed on KEGG's reference pathway by orthology. The organism may not use every step.
Only part of this genome's gene assignments is listed here.

## Further reactions
Glycine <=> L-Serine. 5,10-Methylenetetrahydrofolate + Glycine + H2O <=> Tetrahydrofolate + L-Serine (R00945, EC 2.1.2.1). Catalysed by glycine hydroxymethyltransferase: glyA (RGE70_04710).
L-Serine + Glyoxylate <=> Hydroxypyruvate + Glycine (R00588, EC 2.6.1.45). Catalysed by alanine-glyoxylate transaminase / serine-glyoxylate transaminase / serine-pyruvate transaminase: RGE70_16520.
Glycine <=> Ammonia. Glycine + Tetrahydrofolate + NAD+ <=> 5,10-Methylenetetrahydrofolate + Ammonia + CO2 + NADH + H+ (R01221, EC 1.4.1.27). Catalysed by glycine cleavage system P protein (glycine dehydrogenase): gcvP (RGE70_14330); dihydrolipoyl dehydrogenase: lpdA (RGE70_01195); glycine cleavage system T protein (aminomethyltransferase): gcvT (RGE70_14340); glycine cleavage system H protein: gcvH (RGE70_14335).
Uroporphyrinogen III <=> Precorrin 2. 2 S-Adenosyl-L-methionine + Uroporphyrinogen III <=> 2 S-Adenosyl-L-homocysteine + Precorrin 2 (R03194, EC 2.1.1.107). Catalysed by uroporphyrin-III C-methyltransferase: cobA (RGE70_02955), cobA (RGE70_08555), cobA (RGE70_10940).
Anthraniloyl-CoA <=> 2-Methylquinolin-4-ol. Anthraniloyl-CoA + 2 Malonyl-CoA <=> 2-Methylquinolin-4-ol + 3 CO2 + 3 CoA (R12049, EC 2.3.1.-). Catalysed by acyl carrier protein: acpP (RGE70_07365).
Indoleglycerol phosphate <=> Indole. Indoleglycerol phosphate <=> Indole + D-Glyceraldehyde 3-phosphate (R02340, EC 4.2.1.20). Catalysed by tryptophan synthase alpha chain: trpA (RGE70_11465).
L-Methionine <=> S-Adenosyl-L-methionine. Orthophosphate + Diphosphate + S-Adenosyl-L-methionine <=> ATP + L-Methionine + H2O (R00177, EC 2.5.1.6). Catalysed by S-adenosylmethionine synthetase: metK (RGE70_02505).
L-Serine <=> O-Acetyl-L-serine. L-Serine + Acetyl-CoA <=> O-Acetyl-L-serine + CoA (R00586, EC 2.3.1.30). Catalysed by serine O-acetyltransferase: cysE (RGE70_06420).
Indoleglycerol phosphate <=> L-Tryptophan. L-Serine + Indoleglycerol phosphate <=> L-Tryptophan + D-Glyceraldehyde 3-phosphate + H2O (R02722, EC 4.2.1.20). Catalysed by tryptophan synthase alpha chain: trpA.
L-Arogenate <=> L-Phenylalanine. L-Arogenate <=> L-Phenylalanine + H2O + CO2 (R00691, EC 4.2.1.51). Catalysed by chorismate mutase / prephenate dehydratase: pheA.
L-Glutamate + L-Cysteine => gamma-L-Glutamyl-L-cysteine. ATP + L-Glutamate + L-Cysteine <=> ADP + Orthophosphate + gamma-L-Glutamyl-L-cysteine (R00894, EC 6.3.2.2). Catalysed by glutamate---cysteine ligase: gshA (RGE70_04945).
trans,trans-Farnesyl diphosphate <=> di-trans,poly-cis-Undecaprenyl diphosphate. trans,trans-Farnesyl diphosphate + 8 Isopentenyl diphosphate <=> di-trans,poly-cis-Undecaprenyl diphosphate + 8 Diphosphate (R06447, EC 2.5.1.31). Catalysed by undecaprenyl diphosphate synthase: uppS (RGE70_12965).
trans,trans-Farnesyl diphosphate <=> all-trans-Octaprenyl diphosphate. trans,trans-Farnesyl diphosphate + 5 Isopentenyl diphosphate <=> all-trans-Octaprenyl diphosphate + 5 Diphosphate (R09248, EC 2.5.1.90). Catalysed by octaprenyl-diphosphate synthase: ispB (RGE70_14655).
Acyl-carrier protein + Malonyl-CoA <=> Malonyl-[acyl-carrier protein]. Malonyl-CoA + Acyl-carrier protein <=> CoA + Malonyl-[acyl-carrier protein] (R01626, EC 2.3.1.39). Catalysed by [acyl-carrier-protein] S-malonyltransferase: fabD (RGE70_07355).
Acetyl-CoA <=> Malonyl-CoA. ATP + Acetyl-CoA + HCO3- <=> ADP + Orthophosphate + Malonyl-CoA (R00742, EC 6.4.1.2). Catalysed by acetyl-CoA carboxylase biotin carboxyl carrier protein: accB (RGE70_01545).
Acetate <=> Acetyl-CoA. ATP + Acetate + CoA <=> AMP + Diphosphate + Acetyl-CoA (R00235, EC 6.2.1.1). Catalysed by acetyl-CoA synthetase: acs (RGE70_07000).
Propanoyl-CoA + Acetyl-CoA <=> 2-Methylacetoacetyl-CoA. Propanoyl-CoA + Acetyl-CoA <=> CoA + 2-Methylacetoacetyl-CoA (R00927, EC 2.3.1.16). Catalysed by acetyl-CoA acyltransferase: fadA.
cis-beta-D-Glucosyl-2-hydroxycinnamate <=> cis-2-Hydroxycinnamate. cis-beta-D-Glucosyl-2-hydroxycinnamate + H2O <=> cis-2-Hydroxycinnamate + D-Glucose (R04998, EC 3.2.1.21). Catalysed by beta-glucosidase: RGE70_06050.
Acetaldehyde <=> Acetate. Acetaldehyde + NADP+ + H2O <=> Acetate + NADPH + H+ (R00711, EC 1.2.1.-). Catalysed by aldehyde dehydrogenase: RGE70_16870.
Malonyl-CoA <=> Dodecanoyl-[acyl-carrier protein]. Malonyl-CoA + Acetyl-CoA <=> Dodecanoyl-[acyl-carrier protein] (R11671). Catalysed by [acyl-carrier-protein] S-malonyltransferase: fabD.
Pyruvate <=> Phosphoenolpyruvate. ATP + Pyruvate <=> ADP + Phosphoenolpyruvate (R00200, EC 2.7.1.40). Catalysed by pyruvate kinase: pyk (RGE70_08060).
Pyruvate <=> Acetyl-CoA. Pyruvate + CoA + NAD+ <=> Acetyl-CoA + CO2 + NADH + H+ (R00209, EC 1.2.1.104). Catalysed by pyruvate dehydrogenase E1 component: aceE (RGE70_01185); dihydrolipoyl dehydrogenase: lpdA; pyruvate dehydrogenase E2 component (dihydrolipoyllysine-residue acetyltransferase): aceF (RGE70_01190).
L-Tyrosine <=> 3-(4-Hydroxyphenyl)pyruvate. L-Tyrosine + 2-Oxoglutarate <=> 3-(4-Hydroxyphenyl)pyruvate + L-Glutamate (R00734, EC 2.6.1.9). Catalysed by histidinol-phosphate aminotransferase: hisC.
Dimethylallyl diphosphate <=> tRNA containing 6-isopentenyladenosine. Dimethylallyl diphosphate + tRNA adenine <=> Diphosphate + tRNA containing 6-isopentenyladenosine (R01122, EC 2.5.1.75). Catalysed by tRNA dimethylallyltransferase: miaA (RGE70_14955).
Dimethylallyl diphosphate <=> 1-Hydroxy-2-methyl-2-butenyl 4-diphosphate. Dimethylallyl diphosphate + 2 Oxidized ferredoxin + H2O <=> 1-Hydroxy-2-methyl-2-butenyl 4-diphosphate + 2 Reduced ferredoxin + 2 H+ (R08210, EC 1.17.7.4). Catalysed by 4-hydroxy-3-methylbut-2-en-1-yl diphosphate reductase: ispH.
2-Oxoglutarate <=> Succinyl-CoA. 2-Oxoglutarate + CoA + NAD+ <=> Succinyl-CoA + CO2 + NADH + H+ (R08549, EC 1.2.1.105). Catalysed by 2-oxoglutarate dehydrogenase E1 component: sucA (RGE70_11040); dihydrolipoyl dehydrogenase: lpdA; 2-oxoglutarate dehydrogenase E2 component (dihydrolipoamide succinyltransferase): odhB (RGE70_11035).
L-Glutamate <=> 2-Oxoglutarate. 2 L-Glutamate + NADP+ <=> L-Glutamine + 2-Oxoglutarate + NADPH + H+ (R00114, EC 1.4.1.13). Catalysed by glutamate synthase (NADPH) large chain: gltB (RGE70_13620).
L-Glutamate <=> L-Glutamyl 5-phosphate. ATP + L-Glutamate <=> ADP + L-Glutamyl 5-phosphate (R00239, EC 2.7.2.11). Catalysed by glutamate 5-kinase: proB (RGE70_04010).
L-Glutamate <=> N-Acetyl-L-glutamate. Acetyl-CoA + L-Glutamate <=> CoA + N-Acetyl-L-glutamate (R00259, EC 2.3.1.1). Catalysed by amino-acid N-acetyltransferase: argA (RGE70_17125).
N-Acetyl-L-glutamate <=> N-Acetyl-L-glutamate 5-phosphate. ATP + N-Acetyl-L-glutamate <=> ADP + N-Acetyl-L-glutamate 5-phosphate (R02649, EC 2.7.2.8). Catalysed by acetylglutamate kinase: argB (RGE70_17700).
Uroporphyrinogen I <=> Coproporphyrinogen I. Uroporphyrinogen I <=> Coproporphyrinogen I + 4 CO2 (R04972, EC 4.1.1.37). Catalysed by uroporphyrinogen decarboxylase: hemE.
Heme <=> Heme O. Heme + H2O + trans,trans-Farnesyl diphosphate <=> Heme O + Diphosphate (R07411, EC 2.5.1.141). Catalysed by heme o synthase: cyoE (RGE70_00905).
Heme <=> Biliverdin-IX-delta. Heme + 3 Reduced acceptor + 3 Oxygen <=> Biliverdin-IX-delta + CO + Fe2+ + 3 Acceptor + 3 H2O (R11816, EC 1.14.99.58). Catalysed by heme oxygenase (biliverdin-IX-beta and delta-forming): hutZ (RGE70_03465).
3-Phospho-D-glycerate <=> 3-Phosphonooxypyruvate. 3-Phospho-D-glycerate + NAD+ <=> 3-Phosphonooxypyruvate + NADH + H+ (R01513, EC 1.1.1.95). Catalysed by D-3-phosphoglycerate dehydrogenase / 2-oxoglutarate reductase: serA (RGE70_01975).
L-Serine <=> Pyruvate. L-Serine <=> Pyruvate + Ammonia (R00220, EC 4.3.1.19). Catalysed by threonine dehydratase: ilvA (RGE70_16525).
L-Serine <=> O-Phospho-L-serine. O-Phospho-L-serine + H2O <=> L-Serine + Orthophosphate (R00582, EC 3.1.3.3). Catalysed by phosphoserine phosphatase: serB (RGE70_04215); phosphoserine phosphatase: RGE70_08570.
O-Phospho-L-serine <=> 3-Phosphonooxypyruvate. O-Phospho-L-serine + 2-Oxoglutarate <=> 3-Phosphonooxypyruvate + L-Glutamate (R04173, EC 2.6.1.52). Catalysed by phosphoserine aminotransferase: serC (RGE70_08760).
L-Homocysteine <=> L-Methionine. 5-Methyltetrahydrofolate + L-Homocysteine <=> Tetrahydrofolate + L-Methionine (R00946, EC 2.1.1.13). Catalysed by 5-methyltetrahydrofolate--homocysteine methyltransferase: metH (RGE70_03145).
2-(2'-Methylthio)ethylmalic acid <=> 3-(2'-Methylthio)ethylmalic acid (R08620, EC 4.2.1.170). Catalysed by 3-isopropylmalate/(R)-2-methylmalate dehydratase large subunit: leuC.
2-Oxo-5-methylthiopentanoic acid <=> Homomethionine. 2-Oxo-5-methylthiopentanoic acid + L-Amino acid <=> Homomethionine + 2-Oxo acid (R08622, EC 2.6.1.-). Catalysed by branched-chain amino acid aminotransferase: RGE70_16535.
2-Phospho-D-glycerate <=> Phosphoenolpyruvate. 2-Phospho-D-glycerate <=> Phosphoenolpyruvate + H2O (R00658, EC 4.2.1.11). Catalysed by enolase 1/2/3: eno (RGE70_04795).
2-Phospho-D-glycerate <=> 3-Phospho-D-glycerate (R01518, EC 5.4.2.12). Catalysed by 2,3-bisphosphoglycerate-independent phosphoglycerate mutase: gpmM (RGE70_18355).
Ammonia <=> L-Glutamine. L-Glutamine + H2O <=> L-Glutamate + Ammonia (R00256, EC 3.5.1.2, 6.3.5.5). Catalysed by glutaminase: glsB (RGE70_13190); carbamoyl-phosphate synthase large subunit: carB; carbamoyl-phosphate synthase small subunit: carA.
L-Proline <=> (S)-1-Pyrroline-5-carboxylate. L-Proline + NAD+ <=> (S)-1-Pyrroline-5-carboxylate + NADH + H+ (R01248, EC 1.5.1.2). Catalysed by pyrroline-5-carboxylate reductase: proC (RGE70_13145).
L-Proline <=> (S)-1-Pyrroline-5-carboxylate. L-Proline + NADP+ <=> (S)-1-Pyrroline-5-carboxylate + NADPH + H+ (R01251, EC 1.5.1.2). Catalysed by pyrroline-5-carboxylate reductase: proC.
L-Proline <=> (S)-1-Pyrroline-5-carboxylate. L-Proline + Quinone <=> (S)-1-Pyrroline-5-carboxylate + Hydroquinone (R01253, EC 1.5.5.2). Catalysed by RHH-type transcriptional regulator, proline utilization regulon repressor / proline dehydrogenase / delta 1-pyrroline-5-carboxylate dehydrogenase: putA (RGE70_14790).
ATP + Glycerol <=> ADP + sn-Glycerol 3-phosphate (R00847, EC 2.7.1.30). Catalysed by glycerol kinase: glpK (RGE70_17075).
CDP-diacylglycerol <=> Phosphatidylserine. CDP-diacylglycerol + L-Serine <=> CMP + Phosphatidylserine (R01800, EC 2.7.8.8). Catalysed by CDP-diacylglycerol---serine O-phosphatidyltransferase: pssA (RGE70_09080).
Phosphatidylserine <=> Phosphatidylethanolamine. Phosphatidylserine <=> Phosphatidylethanolamine + CO2 (R02055, EC 4.1.1.65). Catalysed by phosphatidylserine decarboxylase: asd (RGE70_15040).
ADP <=> ATP. ATP + NDP <=> ADP + Nucleoside triphosphate (R00331, EC 2.7.4.6). Catalysed by nucleoside-diphosphate kinase: ndk (RGE70_06470).
N-Acetyl-L-glutamate 5-semialdehyde <=> N-Acetyl-L-glutamate 5-phosphate. N-Acetyl-L-glutamate 5-semialdehyde + Orthophosphate + NADP+ <=> N-Acetyl-L-glutamate 5-phosphate + NADPH + H+ (R03443, EC 1.2.1.38). Catalysed by N-acetyl-gamma-glutamyl-phosphate reductase: argC (RGE70_17705).
sn-Glycerol 3-phosphate <=> Glycerone phosphate. sn-Glycerol 3-phosphate + NAD+ <=> Glycerone phosphate + NADH + H+ (R00842, EC 1.1.1.94). Catalysed by glycerol-3-phosphate dehydrogenase (NAD(P)+): gpsA (RGE70_18340).
sn-Glycerol 3-phosphate <=> Glycerone phosphate. sn-Glycerol 3-phosphate + NADP+ <=> Glycerone phosphate + NADPH + H+ (R00844, EC 1.1.1.94). Catalysed by glycerol-3-phosphate dehydrogenase (NAD(P)+): gpsA.
sn-Glycerol 3-phosphate <=> 1-Acyl-sn-glycerol 3-phosphate. sn-Glycerol 3-phosphate + Acyl-CoA <=> 1-Acyl-sn-glycerol 3-phosphate + CoA (R00851, EC 2.3.1.15). Catalysed by glycerol-3-phosphate O-acyltransferase: plsB (RGE70_00960).
sn-Glycerol 3-phosphate <=> 1-Acyl-sn-glycerol 3-phosphate. Acyl phosphate + sn-Glycerol 3-phosphate <=> 1-Acyl-sn-glycerol 3-phosphate + Orthophosphate (R12241, EC 2.3.1.275). Catalysed by acyl phosphate:glycerol-3-phosphate acyltransferase: plsY (RGE70_13960).
D-Ribulose 5-phosphate <=> D-Xylulose 5-phosphate (R01529, EC 5.1.3.1). Catalysed by ribulose-phosphate 3-epimerase: rpe (RGE70_17620).
2-Polyprenyl-6-methoxyphenol <=> 2-Polyprenyl-6-methoxy-1,4-benzoquinone. 2-Polyprenyl-6-methoxyphenol + Oxygen <=> 2-Polyprenyl-6-methoxy-1,4-benzoquinone + H2O (R08773, EC 1.14.13.-). Catalysed by 2-octaprenyl-6-methoxyphenol hydroxylase: ubiH.
2-Polyprenyl-6-methoxy-1,4-benzoquinone <=> 2-Polyprenyl-3-methyl-6-methoxy-1,4-benzoquinone. 2-Polyprenyl-6-methoxy-1,4-benzoquinone + S-Adenosyl-L-methionine <=> 2-Polyprenyl-3-methyl-6-methoxy-1,4-benzoquinone + S-Adenosyl-L-homocysteine (R08774). Catalysed by demethylmenaquinone methyltransferase / 2-methoxy-6-polyprenyl-1,4-benzoquinol methylase: ubiE.
D-Fructose 1,6-bisphosphate <=> Glycerone phosphate + D-Glyceraldehyde 3-phosphate (R01068, EC 4.1.2.13). Catalysed by fructose-bisphosphate aldolase, class II: fba (RGE70_02525).
D-Glyceraldehyde 3-phosphate <=> Glycerone phosphate (R01015, EC 5.3.1.1). Catalysed by triosephosphate isomerase (TIM): tpiA (RGE70_04105).
D-Glyceraldehyde 3-phosphate + D-Fructose 6-phosphate <=> D-Erythrose 4-phosphate + D-Xylulose 5-phosphate. D-Fructose 6-phosphate + D-Glyceraldehyde 3-phosphate <=> D-Erythrose 4-phosphate + D-Xylulose 5-phosphate (R01067, EC 2.2.1.1). Catalysed by transketolase: tkt (RGE70_02510).
D-Glyceraldehyde 3-phosphate + Sedoheptulose 7-phosphate <=> D-Xylulose 5-phosphate + D-Ribose 5-phosphate. Sedoheptulose 7-phosphate + D-Glyceraldehyde 3-phosphate <=> D-Ribose 5-phosphate + D-Xylulose 5-phosphate (R01641, EC 2.2.1.1). Catalysed by transketolase: tkt.
D-Ribose 5-phosphate <=> D-Ribulose 5-phosphate (R01056, EC 5.3.1.6). Catalysed by ribose 5-phosphate isomerase A: rpiA (RGE70_14515).
D-Glyceraldehyde 3-phosphate + Sedoheptulose 7-phosphate <=> D-Erythrose 4-phosphate + D-Fructose 6-phosphate. Sedoheptulose 7-phosphate + D-Glyceraldehyde 3-phosphate <=> D-Erythrose 4-phosphate + D-Fructose 6-phosphate (R08575, EC 2.2.1.2). Catalysed by transaldolase: tal (RGE70_13345).
D-Fructose 6-phosphate <=> D-Fructose 1,6-bisphosphate. D-Fructose 1,6-bisphosphate + H2O <=> D-Fructose 6-phosphate + Orthophosphate (R00762, EC 3.1.3.11). Catalysed by fructose-1,6-bisphosphatase I: RGE70_02235.
2-Oxoadipate <=> Glutaryl-CoA. 2-Oxoadipate + CoA + NAD+ <=> Glutaryl-CoA + CO2 + NADH + H+ (R01933, EC 1.2.1.-). Catalysed by dihydrolipoyl dehydrogenase: lpdA; 2-oxoglutarate dehydrogenase E2 component (dihydrolipoamide succinyltransferase): odhB.
Indole <=> L-Tryptophan. L-Serine + Indole <=> L-Tryptophan + H2O (R00674, EC 4.2.1.20). Catalysed by tryptophan synthase alpha chain: trpA.
L-Arginine <=> Agmatine. L-Arginine <=> Agmatine + CO2 (R00566, EC 4.1.1.19). Catalysed by arginine decarboxylase: speA (RGE70_07425).
Agmatine <=> Putrescine. Agmatine + H2O <=> Putrescine + Urea (R01157, EC 3.5.3.11). Catalysed by agmatinase: speB (RGE70_07435).
Prephenate <=> 3-(4-Hydroxyphenyl)pyruvate. Prephenate + NAD+ <=> 3-(4-Hydroxyphenyl)pyruvate + CO2 + NADH + H+ (R01728, EC 1.3.1.12). Catalysed by chorismate mutase / prephenate dehydrogenase: tyrA.
Isocitrate <=> Oxalosuccinate. Isocitrate + NADP+ <=> Oxalosuccinate + NADPH + H+ (R01899, EC 1.1.1.42). Catalysed by isocitrate dehydrogenase: RGE70_07100.
Oxalosuccinate <=> 2-Oxoglutarate. Oxalosuccinate <=> 2-Oxoglutarate + CO2 (R00268, EC 1.1.1.42). Catalysed by isocitrate dehydrogenase: RGE70_07100.
D-Glucose 1-phosphate <=> alpha-D-Glucose 6-phosphate (R00959, EC 5.4.2.2). Catalysed by phosphoglucomutase: pgm (RGE70_09785).
alpha-D-Glucose 6-phosphate <=> beta-D-Glucose 6-phosphate (R02739, EC 5.3.1.9). Catalysed by glucose-6-phosphate isomerase: pgi (RGE70_13350).
beta-D-Glucose 6-phosphate <=> D-Glucono-1,5-lactone 6-phosphate. beta-D-Glucose 6-phosphate + NADP+ <=> D-Glucono-1,5-lactone 6-phosphate + NADPH + H+ (R02736, EC 1.1.1.363, 1.1.1.49). Catalysed by glucose-6-phosphate 1-dehydrogenase: zwf (RGE70_08070).
D-Glucono-1,5-lactone 6-phosphate <=> 6-Phospho-D-gluconate. D-Glucono-1,5-lactone 6-phosphate + H2O <=> 6-Phospho-D-gluconate (R02035, EC 3.1.1.31). Catalysed by 6-phosphogluconolactonase: pgl (RGE70_08075).
beta-D-Glucose 6-phosphate <=> D-Glucono-1,5-lactone 6-phosphate. beta-D-Glucose 6-phosphate + NAD+ <=> D-Glucono-1,5-lactone 6-phosphate + NADH + H+ (R10907, EC 1.1.1.363). Catalysed by glucose-6-phosphate 1-dehydrogenase: zwf.
alpha-D-Glucose 6-phosphate <=> beta-D-Fructose 6-phosphate (R02740, EC 5.3.1.9). Catalysed by glucose-6-phosphate isomerase: pgi.
alpha-D-Glucose 6-phosphate <=> D-Fructose 6-phosphate (R13199, EC 5.3.1.9). Catalysed by glucose-6-phosphate isomerase: pgi.
D-Glucose 1-phosphate <=> D-Glucose 6-phosphate (R08639, EC 5.4.2.2). Catalysed by phosphoglucomutase: pgm.
D-Glucose 6-phosphate <=> D-Fructose 6-phosphate (R00771, EC 5.3.1.9). Catalysed by glucose-6-phosphate isomerase: pgi.
1D-myo-Inositol 3-phosphate <=> myo-Inositol. 1D-myo-Inositol 3-phosphate + H2O <=> myo-Inositol + Orthophosphate (R01187, EC 3.1.3.25). Catalysed by myo-inositol-1(or 4)-monophosphatase: suhB (RGE70_06410).
L-Homoserine <=> O-Succinyl-L-homoserine. Succinyl-CoA + L-Homoserine <=> CoA + O-Succinyl-L-homoserine (R01777, EC 2.3.1.46). Catalysed by homoserine O-succinyltransferase/O-acetyltransferase: metA (RGE70_12570).
O-Succinyl-L-homoserine <=> Succinate + L-Cystathionine. O-Succinyl-L-homoserine + L-Cysteine <=> L-Cystathionine + Succinate (R03260, EC 2.5.1.48). Catalysed by cystathionine gamma-synthase: metB (RGE70_01670).
Succinate <=> Succinyl-CoA. ATP + Succinate + CoA <=> ADP + Orthophosphate + Succinyl-CoA (R00405, EC 6.2.1.5). Catalysed by succinyl-CoA synthetase alpha subunit: sucD (RGE70_11025); succinyl-CoA synthetase beta subunit: sucC (RGE70_11030).
Succinate <=> Fumarate. Quinone + Succinate <=> Hydroquinone + Fumarate (R02164, EC 1.3.5.1). Catalysed by succinate dehydrogenase flavoprotein subunit: sdhA (RGE70_11050); succinate dehydrogenase cytochrome b subunit: sdhC (RGE70_11060); succinate dehydrogenase membrane anchor subunit: sdhD (RGE70_11055); succinate dehydrogenase iron-sulfur subunit: RGE70_16215.
L-Threonine <=> Glycine. L-Threonine <=> Glycine + Acetaldehyde (R00751, EC 4.1.2.48). Catalysed by threonine aldolase: ltaE (RGE70_04630).
L-Threonine <=> 2-Oxobutanoate. L-Threonine <=> 2-Oxobutanoate + Ammonia (R00996, EC 4.3.1.19). Catalysed by threonine dehydratase: ilvA.
Fe-coproporphyrin III <=> Coproporphyrin III. Fe-coproporphyrin III + 2 H+ <=> Coproporphyrin III + Fe2+ (R11329, EC 4.99.1.9). Catalysed by protoporphyrin/coproporphyrin ferrochelatase: hemH.
Aminofructose 6-phosphate <=> Iminoerythrose 4-phosphate. Aminofructose 6-phosphate + D-Ribose 5-phosphate <=> Iminoerythrose 4-phosphate + Sedoheptulose 7-phosphate (R06590, EC 2.2.1.1). Catalysed by transketolase: tkt.
AMP <=> ADP. ATP + AMP <=> 2 ADP (R00127, EC 2.7.4.3). Catalysed by adenylate kinase: adk (RGE70_06560).
IMP <=> 1-(5'-Phosphoribosyl)-5-formamido-4-imidazolecarboxamide. IMP + H2O <=> 1-(5'-Phosphoribosyl)-5-formamido-4-imidazolecarboxamide (R01127, EC 3.5.4.10). Catalysed by phosphoribosylaminoimidazolecarboxamide formyltransferase / IMP cyclohydrolase: purH (RGE70_01245).
IMP <=> Xanthosine 5'-phosphate. IMP + NAD+ + H2O <=> Xanthosine 5'-phosphate + NADH + H+ (R01130, EC 1.1.1.205). Catalysed by IMP dehydrogenase: guaB (RGE70_05195).
Xanthosine 5'-phosphate <=> Xanthine. Xanthosine 5'-phosphate + Diphosphate <=> Xanthine + 5-Phospho-alpha-D-ribose 1-diphosphate (R02142, EC 2.4.2.8). Catalysed by hypoxanthine phosphoribosyltransferase: hpt (RGE70_02075).
Xanthosine 5'-phosphate <=> Xanthosine. Xanthosine 5'-phosphate + H2O <=> Xanthosine + Orthophosphate (R02719, EC 3.1.3.5). Catalysed by 5'/3'-nucleotidase: surE (RGE70_04820); 5'-nucleotidase / UDP-sugar diphosphatase: ushA (RGE70_01510).
Xanthosine <=> Xanthine. Xanthosine + Orthophosphate <=> Xanthine + alpha-D-Ribose 1-phosphate (R02297, EC 2.4.2.1). Catalysed by purine-nucleoside phosphorylase: deoD (RGE70_04205).
L-Asparagine <=> L-Aspartate. L-Asparagine + H2O <=> L-Aspartate + Ammonia (R00485, EC 3.5.1.1). Catalysed by L-asparaginase: ansA (RGE70_08710).
Sulfate <=> Adenylyl sulfate. ATP + Sulfate <=> Diphosphate + Adenylyl sulfate (R00529, EC 2.7.7.4). Catalysed by sulfate adenylyltransferase subunit 1: cysN (RGE70_02965), cysN (RGE70_05875); sulfate adenylyltransferase subunit 2: cysD (RGE70_02960), cysD (RGE70_05870).
L-Asparagine <=> L-Aspartate. ATP + L-Aspartate + L-Glutamine + H2O <=> AMP + Diphosphate + L-Asparagine + L-Glutamate (R00578, EC 6.3.5.4). Catalysed by asparagine synthase (glutamine-hydrolysing): asnB (RGE70_06840).
N-Acetylornithine <=> L-Ornithine. N-Acetylornithine + H2O <=> Acetate + L-Ornithine (R00669, EC 3.5.1.16). Catalysed by acetylornithine deacetylase: argE (RGE70_17710).
5-Phosphoribosylamine <=> 5-Phospho-alpha-D-ribose 1-diphosphate. 5-Phosphoribosylamine + Diphosphate + L-Glutamate <=> L-Glutamine + 5-Phospho-alpha-D-ribose 1-diphosphate + H2O (R01072, EC 2.4.2.14). Catalysed by amidophosphoribosyltransferase: purF (RGE70_11675).
L-Leucine <=> 4-Methyl-2-oxopentanoate. L-Leucine + 2-Oxoglutarate <=> 4-Methyl-2-oxopentanoate + L-Glutamate (R01090, EC 2.6.1.42). Catalysed by branched-chain amino acid aminotransferase: RGE70_16535.
Apo-[acyl-carrier protein] <=> Acyl-carrier protein. CoA + Apo-[acyl-carrier protein] <=> Adenosine 3',5'-bisphosphate + Acyl-carrier protein (R01625, EC 2.7.8.7). Catalysed by holo-[acyl-carrier protein] synthase: acpS (RGE70_13490).
(S)-3-Hydroxybutanoyl-CoA <=> Acetoacetyl-CoA. (S)-3-Hydroxybutanoyl-CoA + NAD+ <=> Acetoacetyl-CoA + NADH + H+ (R01975, EC 1.1.1.35). Catalysed by 3-hydroxyacyl-CoA dehydrogenase / enoyl-CoA hydratase / 3-hydroxybutyryl-CoA epimerase: fadJ (RGE70_11850); 3-hydroxyacyl-CoA dehydrogenase / enoyl-CoA hydratase / 3-hydroxybutyryl-CoA epimerase / enoyl-CoA isomerase: fadB (RGE70_00065).
Prunasin <=> Mandelonitrile. Prunasin + H2O <=> Mandelonitrile + D-Glucose (R02558, EC 3.2.1.21). Catalysed by beta-glucosidase: RGE70_06050.
Prunasin <=> Amygdalin. Prunasin + D-Glucose <=> Amygdalin + H2O (R02985, EC 3.2.1.21). Catalysed by beta-glucosidase: RGE70_06050.
(S)-3-Hydroxybutanoyl-CoA <=> Crotonoyl-CoA. (S)-3-Hydroxybutanoyl-CoA <=> Crotonoyl-CoA + H2O (R03026, EC 4.2.1.17). Catalysed by 3-hydroxyacyl-CoA dehydrogenase / enoyl-CoA hydratase / 3-hydroxybutyryl-CoA epimerase: fadJ; 3-hydroxyacyl-CoA dehydrogenase / enoyl-CoA hydratase / 3-hydroxybutyryl-CoA epimerase / enoyl-CoA isomerase: fadB.
5-Phosphoribosylamine <=> 5'-Phosphoribosylglycinamide. ATP + 5-Phosphoribosylamine + Glycine <=> ADP + Orthophosphate + 5'-Phosphoribosylglycinamide (R04144, EC 6.3.4.13). Catalysed by phosphoribosylamine---glycine ligase: purD (RGE70_01240).
5'-Phosphoribosylglycinamide <=> 5'-Phosphoribosyl-N-formylglycinamide. 10-Formyltetrahydrofolate + 5'-Phosphoribosylglycinamide <=> Tetrahydrofolate + 5'-Phosphoribosyl-N-formylglycinamide (R04325, EC 2.1.2.2). Catalysed by phosphoribosylglycinamide formyltransferase 1: purN (RGE70_06850).
5'-Phosphoribosyl-N-formylglycinamide <=> 2-(Formamido)-N1-(5'-phosphoribosyl)acetamidine. ATP + 5'-Phosphoribosyl-N-formylglycinamide + L-Glutamine + H2O <=> ADP + Orthophosphate + 2-(Formamido)-N1-(5'-phosphoribosyl)acetamidine + L-Glutamate (R04463, EC 6.3.5.3). Catalysed by phosphoribosylformylglycinamidine synthase: purL (RGE70_05215).
2-(Formamido)-N1-(5'-phosphoribosyl)acetamidine <=> Aminoimidazole ribotide. ATP + 2-(Formamido)-N1-(5'-phosphoribosyl)acetamidine <=> ADP + Orthophosphate + Aminoimidazole ribotide (R04208, EC 6.3.3.1). Catalysed by phosphoribosylformylglycinamidine cyclo-ligase: purM (RGE70_06855).
5-Carboxyamino-1-(5-phospho-D-ribosyl)imidazole <=> 1-(5-Phospho-D-ribosyl)-5-amino-4-imidazolecarboxylate (R07405, EC 5.4.99.18). Catalysed by 5-(carboxyamino)imidazole ribonucleotide mutase: purE (RGE70_04970).
1-(5'-Phosphoribosyl)-5-amino-4-(N-succinocarboxamide)-imidazole <=> 1-(5'-Phosphoribosyl)-5-amino-4-imidazolecarboxamide. 1-(5'-Phosphoribosyl)-5-amino-4-(N-succinocarboxamide)-imidazole <=> Fumarate + 1-(5'-Phosphoribosyl)-5-amino-4-imidazolecarboxamide (R04559, EC 4.3.2.2). Catalysed by adenylosuccinate lyase: purB (RGE70_07075).
1-(5'-Phosphoribosyl)-5-amino-4-imidazolecarboxamide <=> 1-(5'-Phosphoribosyl)-5-formamido-4-imidazolecarboxamide. 10-Formyltetrahydrofolate + 1-(5'-Phosphoribosyl)-5-amino-4-imidazolecarboxamide <=> Tetrahydrofolate + 1-(5'-Phosphoribosyl)-5-formamido-4-imidazolecarboxamide (R04560, EC 2.1.2.3). Catalysed by phosphoribosylaminoimidazolecarboxamide formyltransferase / IMP cyclohydrolase: purH.
(2S,3S)-3-Hydroxy-2-methylbutanoyl-CoA <=> 2-Methylacetoacetyl-CoA. (2S,3S)-3-Hydroxy-2-methylbutanoyl-CoA + NAD+ <=> 2-Methylacetoacetyl-CoA + NADH + H+ (R04203, EC 1.1.1.35). Catalysed by 3-hydroxyacyl-CoA dehydrogenase / enoyl-CoA hydratase / 3-hydroxybutyryl-CoA epimerase: fadJ; 3-hydroxyacyl-CoA dehydrogenase / enoyl-CoA hydratase / 3-hydroxybutyryl-CoA epimerase / enoyl-CoA isomerase: fadB.
(2S,3S)-3-Hydroxy-2-methylbutanoyl-CoA <=> 2-Methylbut-2-enoyl-CoA. (2S,3S)-3-Hydroxy-2-methylbutanoyl-CoA <=> 2-Methylbut-2-enoyl-CoA + H2O (R04204, EC 4.2.1.17). Catalysed by 3-hydroxyacyl-CoA dehydrogenase / enoyl-CoA hydratase / 3-hydroxybutyryl-CoA epimerase: fadJ; 3-hydroxyacyl-CoA dehydrogenase / enoyl-CoA hydratase / 3-hydroxybutyryl-CoA epimerase / enoyl-CoA isomerase: fadB.
2-Octaprenyl-6-methoxy-1,4-benzoquinone <=> 2-Octaprenyl-3-methyl-6-methoxy-1,4-benzoquinone. 2-Octaprenyl-6-methoxy-1,4-benzoquinone + S-Adenosyl-L-methionine <=> 2-Octaprenyl-3-methyl-6-methoxy-1,4-benzoquinone + S-Adenosyl-L-homocysteine (R04990). Catalysed by demethylmenaquinone methyltransferase / 2-methoxy-6-polyprenyl-1,4-benzoquinol methylase: ubiE.
2-Octaprenyl-3-methyl-5-hydroxy-6-methoxy-1,4-benzoquinone <=> Ubiquinone-8. 2-Octaprenyl-3-methyl-5-hydroxy-6-methoxy-1,4-benzoquinone + S-Adenosyl-L-methionine <=> Ubiquinone-8 + S-Adenosyl-L-homocysteine (R05614, EC 2.1.1.64). Catalysed by 2-polyprenyl-6-hydroxyphenyl methylase / 3-demethylubiquinone-9 3-methyltransferase: ubiG.
UDP-glucose <=> D-Glucose 1-phosphate. UTP + D-Glucose 1-phosphate <=> Diphosphate + UDP-glucose (R00289, EC 2.7.7.9). Catalysed by UTP--glucose-1-phosphate uridylyltransferase: galU (RGE70_06105).
D-Fructose <=> D-Fructose 6-phosphate. ATP + D-Fructose <=> ADP + D-Fructose 6-phosphate (R00760, EC 2.7.1.4). Catalysed by fructokinase: mak (RGE70_06070).
Enzyme N6-(dihydrolipoyl)lysine + NAD+ <=> Enzyme N6-(lipoyl)lysine + NADH + H+ (R07618, EC 1.8.1.4). Catalysed by dihydrolipoyl dehydrogenase: lpdA.

## Other genes on the map
glpE (RGE70_00240): thiosulfate sulfurtransferase [K02439; EC 2.8.1.1]
plsX (RGE70_07345): phosphate acyltransferase [K03621; EC 2.3.1.274]

## Modules complete in this genome
Valine/isoleucine biosynthesis, pyruvate => valine / 2-oxobutanoate => isoleucine (M00019)
Cysteine biosynthesis, serine => cysteine (M00021)
Shikimate pathway, phosphoenolpyruvate + erythrose-4P => chorismate (M00022)
Tryptophan biosynthesis, chorismate => tryptophan (M00023)
Phenylalanine biosynthesis, chorismate => phenylpyruvate => phenylalanine (M00024)
Riboflavin biosynthesis, plants and bacteria, GTP => riboflavin/FMN/FAD (M00125)
Histidine biosynthesis, PRPP => histidine (M00026)
Glyoxylate cycle (M00012)
Menaquinone biosynthesis, chorismate (+ polyprenyl-PP) => menaquinol (M00116)
Ubiquinone biosynthesis, prokaryotes, chorismate (+ polyprenyl-PP) => ubiquinol (M00117)
Heme biosynthesis, plants and bacteria, glutamate => heme (M00121)
Leucine biosynthesis, 2-oxoisovalerate => 2-oxoisocaproate (M00432)
dTDP-L-Rha biosynthesis, Glc-1P => dTDP-L-Rha (M00793)
